Pathway: Fatty acid metabolism - Escherichia coli O7:K1 CE10
KEGG pathway eoc01212
Organism: Escherichia coli O7:K1 CE10 (Prokaryotes > Bacteria > Enterobacteria > Escherichia)
The steps and any description are KEGG's general ones. This genome's genes are matched to them by orthology.
Class: Pathway map

Fatty acid biosynthesis, elongation (module M00083, complete in this genome)
(1) Acetyl-[acyl-carrier protein] + Malonyl-[acyl-carrier protein] => Acetoacetyl-[acp]. Acetyl-[acyl-carrier protein] + Malonyl-[acyl-carrier protein] <=> Acetoacetyl-[acp] + CO2 + Acyl-carrier protein (R04355, EC 2.3.1.179, 2.3.1.41). Catalysed by 3-oxoacyl-[acyl-carrier-protein] synthase I: fabB (CE10_2708); 3-oxoacyl-[acyl-carrier-protein] synthase II: fabF (CE10_1175).
(2) Acetoacetyl-[acp] => (3R)-3-Hydroxybutanoyl-[acyl-carrier protein]. (3R)-3-Hydroxybutanoyl-[acyl-carrier protein] + NADP+ <=> Acetoacetyl-[acp] + NADPH + H+ (R04533, EC 1.1.1.100). Catalysed by 3-oxoacyl-[acyl-carrier protein] reductase: fabG (CE10_1173).
(3) (3R)-3-Hydroxybutanoyl-[acyl-carrier protein] => But-2-enoyl-[acyl-carrier protein]. (3R)-3-Hydroxybutanoyl-[acyl-carrier protein] <=> But-2-enoyl-[acyl-carrier protein] + H2O (R04428, EC 4.2.1.59). Catalysed by 3-hydroxyacyl-[acyl-carrier protein] dehydratase / trans-2-decenoyl-[acyl-carrier protein] isomerase: fabA (CE10_0981); 3-hydroxyacyl-[acyl-carrier-protein] dehydratase: fabZ (CE10_0182).
(4) But-2-enoyl-[acyl-carrier protein] => Butyryl-[acp]. Butyryl-[acp] + NAD+ <=> But-2-enoyl-[acyl-carrier protein] + NADH + H+ (R04429, EC 1.3.1.9). Catalysed by enoyl-[acyl-carrier protein] reductase I: fabI (CE10_1532). Alternatively: Butyryl-[acp] + NADP+ <=> But-2-enoyl-[acyl-carrier protein] + NADPH + H+ (R04430, EC 1.3.1.10). Catalysed by enoyl-[acyl-carrier protein] reductase I: fabI.
(5) Butyryl-[acp] + Malonyl-[acyl-carrier protein] => 3-Oxohexanoyl-[acp]. Butyryl-[acp] + Malonyl-[acyl-carrier protein] <=> 3-Oxohexanoyl-[acp] + CO2 + Acyl-carrier protein (R04952, EC 2.3.1.179, 2.3.1.41). Catalysed by 3-oxoacyl-[acyl-carrier-protein] synthase I: fabB; 3-oxoacyl-[acyl-carrier-protein] synthase II: fabF.
(6) 3-Oxohexanoyl-[acp] => (3R)-3-Hydroxyhexanoyl-[acyl-carrier protein]. (3R)-3-Hydroxyhexanoyl-[acyl-carrier protein] + NADP+ <=> 3-Oxohexanoyl-[acp] + NADPH + H+ (R04953, EC 1.1.1.100). Catalysed by 3-oxoacyl-[acyl-carrier protein] reductase: fabG.
(7) (3R)-3-Hydroxyhexanoyl-[acyl-carrier protein] => trans-Hex-2-enoyl-[acp]. (3R)-3-Hydroxyhexanoyl-[acyl-carrier protein] <=> trans-Hex-2-enoyl-[acp] + H2O (R04954, EC 4.2.1.59). Catalysed by 3-hydroxyacyl-[acyl-carrier protein] dehydratase / trans-2-decenoyl-[acyl-carrier protein] isomerase: fabA; 3-hydroxyacyl-[acyl-carrier-protein] dehydratase: fabZ.
(8) trans-Hex-2-enoyl-[acp] => Hexanoyl-[acp]. Hexanoyl-[acp] + NAD+ <=> trans-Hex-2-enoyl-[acp] + NADH + H+ (R04955, EC 1.3.1.9). Catalysed by enoyl-[acyl-carrier protein] reductase I: fabI. Alternatively: Hexanoyl-[acp] + NADP+ <=> trans-Hex-2-enoyl-[acp] + NADPH + H+ (R04956, EC 1.3.1.10). Catalysed by enoyl-[acyl-carrier protein] reductase I: fabI.
(9) Hexanoyl-[acp] + Malonyl-[acyl-carrier protein] => 3-Oxooctanoyl-[acp]. Hexanoyl-[acp] + Malonyl-[acyl-carrier protein] <=> 3-Oxooctanoyl-[acp] + CO2 + Acyl-carrier protein (R04957, EC 2.3.1.179, 2.3.1.41). Catalysed by 3-oxoacyl-[acyl-carrier-protein] synthase I: fabB; 3-oxoacyl-[acyl-carrier-protein] synthase II: fabF.
(10) 3-Oxooctanoyl-[acp] => (3R)-3-Hydroxyoctanoyl-[acyl-carrier protein]. (3R)-3-Hydroxyoctanoyl-[acyl-carrier protein] + NADP+ <=> 3-Oxooctanoyl-[acp] + NADPH + H+ (R04536, EC 1.1.1.100). Catalysed by 3-oxoacyl-[acyl-carrier protein] reductase: fabG.
(11) (3R)-3-Hydroxyoctanoyl-[acyl-carrier protein] => trans-Oct-2-enoyl-[acp]. (3R)-3-Hydroxyoctanoyl-[acyl-carrier protein] <=> trans-Oct-2-enoyl-[acp] + H2O (R04537, EC 4.2.1.59). Catalysed by 3-hydroxyacyl-[acyl-carrier protein] dehydratase / trans-2-decenoyl-[acyl-carrier protein] isomerase: fabA; 3-hydroxyacyl-[acyl-carrier-protein] dehydratase: fabZ.
(12) trans-Oct-2-enoyl-[acp] => Octanoyl-[acp]. Octanoyl-[acp] + NAD+ <=> trans-Oct-2-enoyl-[acp] + NADH + H+ (R04958, EC 1.3.1.9). Catalysed by enoyl-[acyl-carrier protein] reductase I: fabI. Alternatively: Octanoyl-[acp] + NADP+ <=> trans-Oct-2-enoyl-[acp] + NADPH + H+ (R04959, EC 1.3.1.10). Catalysed by enoyl-[acyl-carrier protein] reductase I: fabI.
(13) Octanoyl-[acp] + Malonyl-[acyl-carrier protein] => 3-Oxodecanoyl-[acp]. Octanoyl-[acp] + Malonyl-[acyl-carrier protein] <=> 3-Oxodecanoyl-[acp] + CO2 + Acyl-carrier protein (R04960, EC 2.3.1.179, 2.3.1.41). Catalysed by 3-oxoacyl-[acyl-carrier-protein] synthase I: fabB; 3-oxoacyl-[acyl-carrier-protein] synthase II: fabF.
(14) 3-Oxodecanoyl-[acp] => (3R)-3-Hydroxydecanoyl-[acyl-carrier protein]. (3R)-3-Hydroxydecanoyl-[acyl-carrier protein] + NADP+ <=> 3-Oxodecanoyl-[acp] + NADPH (R04534, EC 1.1.1.100). Catalysed by 3-oxoacyl-[acyl-carrier protein] reductase: fabG.
(15) (3R)-3-Hydroxydecanoyl-[acyl-carrier protein] => trans-Dec-2-enoyl-[acp]. (3R)-3-Hydroxydecanoyl-[acyl-carrier protein] <=> trans-Dec-2-enoyl-[acp] + H2O (R04535, EC 4.2.1.59). Catalysed by 3-hydroxyacyl-[acyl-carrier protein] dehydratase / trans-2-decenoyl-[acyl-carrier protein] isomerase: fabA; 3-hydroxyacyl-[acyl-carrier-protein] dehydratase: fabZ.
(16) trans-Dec-2-enoyl-[acp] => Decanoyl-[acp]. Decanoyl-[acp] + NAD+ <=> trans-Dec-2-enoyl-[acp] + NADH + H+ (R04961, EC 1.3.1.9). Catalysed by enoyl-[acyl-carrier protein] reductase I: fabI. Alternatively: Decanoyl-[acp] + NADP+ <=> trans-Dec-2-enoyl-[acp] + NADPH + H+ (R04962, EC 1.3.1.10). Catalysed by enoyl-[acyl-carrier protein] reductase I: fabI.
(17) Decanoyl-[acp] + Malonyl-[acyl-carrier protein] => 3-Oxododecanoyl-[acp]. Decanoyl-[acp] + Malonyl-[acyl-carrier protein] <=> 3-Oxododecanoyl-[acp] + CO2 + Acyl-carrier protein (R04963, EC 2.3.1.179, 2.3.1.41). Catalysed by 3-oxoacyl-[acyl-carrier-protein] synthase I: fabB; 3-oxoacyl-[acyl-carrier-protein] synthase II: fabF.
(18) 3-Oxododecanoyl-[acp] => (3R)-3-Hydroxydodecanoyl-[acyl-carrier protein]. (3R)-3-Hydroxydodecanoyl-[acyl-carrier protein] + NADP+ <=> 3-Oxododecanoyl-[acp] + NADPH + H+ (R04964, EC 1.1.1.100). Catalysed by 3-oxoacyl-[acyl-carrier protein] reductase: fabG.
(19) (3R)-3-Hydroxydodecanoyl-[acyl-carrier protein] => trans-Dodec-2-enoyl-[acp]. (3R)-3-Hydroxydodecanoyl-[acyl-carrier protein] <=> trans-Dodec-2-enoyl-[acp] + H2O (R04965, EC 4.2.1.59). Catalysed by 3-hydroxyacyl-[acyl-carrier protein] dehydratase / trans-2-decenoyl-[acyl-carrier protein] isomerase: fabA; 3-hydroxyacyl-[acyl-carrier-protein] dehydratase: fabZ.
(20) trans-Dodec-2-enoyl-[acp] => Dodecanoyl-[acyl-carrier protein]. Dodecanoyl-[acyl-carrier protein] + NAD+ <=> trans-Dodec-2-enoyl-[acp] + NADH + H+ (R04724, EC 1.3.1.9). Catalysed by enoyl-[acyl-carrier protein] reductase I: fabI. Alternatively: Dodecanoyl-[acyl-carrier protein] + NADP+ <=> trans-Dodec-2-enoyl-[acp] + NADPH + H+ (R04725, EC 1.3.1.10). Catalysed by enoyl-[acyl-carrier protein] reductase I: fabI.
(21) Dodecanoyl-[acyl-carrier protein] + Malonyl-[acyl-carrier protein] => 3-Oxotetradecanoyl-[acp]. Dodecanoyl-[acyl-carrier protein] + Malonyl-[acyl-carrier protein] <=> 3-Oxotetradecanoyl-[acp] + CO2 + Acyl-carrier protein (R04726, EC 2.3.1.179, 2.3.1.41). Catalysed by 3-oxoacyl-[acyl-carrier-protein] synthase I: fabB; 3-oxoacyl-[acyl-carrier-protein] synthase II: fabF.
(22) 3-Oxotetradecanoyl-[acp] => (3R)-3-Hydroxytetradecanoyl-[acyl-carrier protein]. (3R)-3-Hydroxytetradecanoyl-[acyl-carrier protein] + NADP+ <=> 3-Oxotetradecanoyl-[acp] + NADPH + H+ (R04566, EC 1.1.1.100). Catalysed by 3-oxoacyl-[acyl-carrier protein] reductase: fabG.
(23) (3R)-3-Hydroxytetradecanoyl-[acyl-carrier protein] => trans-Tetradec-2-enoyl-[acp]. (3R)-3-Hydroxytetradecanoyl-[acyl-carrier protein] <=> trans-Tetradec-2-enoyl-[acp] + H2O (R04568, EC 4.2.1.59). Catalysed by 3-hydroxyacyl-[acyl-carrier protein] dehydratase / trans-2-decenoyl-[acyl-carrier protein] isomerase: fabA; 3-hydroxyacyl-[acyl-carrier-protein] dehydratase: fabZ.
(24) trans-Tetradec-2-enoyl-[acp] => Tetradecanoyl-[acp]. Tetradecanoyl-[acp] + NAD+ <=> trans-Tetradec-2-enoyl-[acp] + NADH + H+ (R04966, EC 1.3.1.9). Catalysed by enoyl-[acyl-carrier protein] reductase I: fabI. Alternatively: Tetradecanoyl-[acp] + NADP+ <=> trans-Tetradec-2-enoyl-[acp] + NADPH + H+ (R04967, EC 1.3.1.10). Catalysed by enoyl-[acyl-carrier protein] reductase I: fabI.
(25) Tetradecanoyl-[acp] + Malonyl-[acyl-carrier protein] => 3-Oxohexadecanoyl-[acp]. Tetradecanoyl-[acp] + Malonyl-[acyl-carrier protein] <=> 3-Oxohexadecanoyl-[acp] + CO2 + Acyl-carrier protein (R04968, EC 2.3.1.179, 2.3.1.41). Catalysed by 3-oxoacyl-[acyl-carrier-protein] synthase I: fabB; 3-oxoacyl-[acyl-carrier-protein] synthase II: fabF.
(26) 3-Oxohexadecanoyl-[acp] => (3R)-3-Hydroxypalmitoyl-[acyl-carrier protein]. (3R)-3-Hydroxypalmitoyl-[acyl-carrier protein] + NADP+ <=> 3-Oxohexadecanoyl-[acp] + NADPH + H+ (R04543, EC 1.1.1.100). Catalysed by 3-oxoacyl-[acyl-carrier protein] reductase: fabG.
(27) (3R)-3-Hydroxypalmitoyl-[acyl-carrier protein] => trans-Hexadec-2-enoyl-[acp]. (3R)-3-Hydroxypalmitoyl-[acyl-carrier protein] <=> trans-Hexadec-2-enoyl-[acp] + H2O (R04544, EC 4.2.1.59). Catalysed by 3-hydroxyacyl-[acyl-carrier protein] dehydratase / trans-2-decenoyl-[acyl-carrier protein] isomerase: fabA; 3-hydroxyacyl-[acyl-carrier-protein] dehydratase: fabZ.
(28) trans-Hexadec-2-enoyl-[acp] => Hexadecanoyl-[acp]. Hexadecanoyl-[acp] + NAD+ <=> trans-Hexadec-2-enoyl-[acp] + NADH + H+ (R04969, EC 1.3.1.9). Catalysed by enoyl-[acyl-carrier protein] reductase I: fabI. Alternatively: Hexadecanoyl-[acp] + NADP+ <=> trans-Hexadec-2-enoyl-[acp] + NADPH + H+ (R04970, EC 1.3.1.10). Catalysed by enoyl-[acyl-carrier protein] reductase I: fabI.

beta-Oxidation (module M00087, complete in this genome)
(1) Palmitoyl-CoA => trans-Hexadec-2-enoyl-CoA. Palmitoyl-CoA + FAD <=> trans-Hexadec-2-enoyl-CoA + FADH2 (R01279, EC 1.3.99.-). Catalysed by acyl-CoA dehydrogenase: fadE (CE10_0224).
(2) trans-Hexadec-2-enoyl-CoA <=> (S)-3-Hydroxyhexadecanoyl-CoA. (S)-3-Hydroxyhexadecanoyl-CoA <=> trans-Hexadec-2-enoyl-CoA + H2O (R04738, EC 4.2.1.17). Catalysed by 3-hydroxyacyl-CoA dehydrogenase / enoyl-CoA hydratase / 3-hydroxybutyryl-CoA epimerase: fadJ (CE10_2727); 3-hydroxyacyl-CoA dehydrogenase / enoyl-CoA hydratase / 3-hydroxybutyryl-CoA epimerase / enoyl-CoA isomerase: fadB (CE10_4505).
(3) (S)-3-Hydroxyhexadecanoyl-CoA <=> 3-Oxopalmitoyl-CoA. (S)-3-Hydroxyhexadecanoyl-CoA + NAD+ <=> 3-Oxopalmitoyl-CoA + NADH + H+ (R04737, EC 1.1.1.35). Catalysed by 3-hydroxyacyl-CoA dehydrogenase / enoyl-CoA hydratase / 3-hydroxybutyryl-CoA epimerase: fadJ; 3-hydroxyacyl-CoA dehydrogenase / enoyl-CoA hydratase / 3-hydroxybutyryl-CoA epimerase / enoyl-CoA isomerase: fadB.
(4) 3-Oxopalmitoyl-CoA <=> Tetradecanoyl-CoA + Acetyl-CoA. Tetradecanoyl-CoA + Acetyl-CoA <=> CoA + 3-Oxopalmitoyl-CoA (R03991, EC 2.3.1.16). Catalysed by acetyl-CoA acyltransferase: fadI (CE10_2728), fadA (CE10_4504).
(5) Tetradecanoyl-CoA => trans-Tetradec-2-enoyl-CoA. Tetradecanoyl-CoA + FAD <=> trans-Tetradec-2-enoyl-CoA + FADH2 (R03990, EC 1.3.99.-). Catalysed by acyl-CoA dehydrogenase: fadE.
(6) trans-Tetradec-2-enoyl-CoA <=> (S)-3-Hydroxytetradecanoyl-CoA. (S)-3-Hydroxytetradecanoyl-CoA <=> trans-Tetradec-2-enoyl-CoA + H2O (R04740, EC 4.2.1.17). Catalysed by 3-hydroxyacyl-CoA dehydrogenase / enoyl-CoA hydratase / 3-hydroxybutyryl-CoA epimerase: fadJ; 3-hydroxyacyl-CoA dehydrogenase / enoyl-CoA hydratase / 3-hydroxybutyryl-CoA epimerase / enoyl-CoA isomerase: fadB.
(7) (S)-3-Hydroxytetradecanoyl-CoA <=> 3-Oxotetradecanoyl-CoA. (S)-3-Hydroxytetradecanoyl-CoA + NAD+ <=> 3-Oxotetradecanoyl-CoA + NADH (R04739, EC 1.1.1.35). Catalysed by 3-hydroxyacyl-CoA dehydrogenase / enoyl-CoA hydratase / 3-hydroxybutyryl-CoA epimerase: fadJ; 3-hydroxyacyl-CoA dehydrogenase / enoyl-CoA hydratase / 3-hydroxybutyryl-CoA epimerase / enoyl-CoA isomerase: fadB.
(8) 3-Oxotetradecanoyl-CoA <=> Lauroyl-CoA + Acetyl-CoA. Lauroyl-CoA + Acetyl-CoA <=> CoA + 3-Oxotetradecanoyl-CoA (R03858, EC 2.3.1.16). Catalysed by acetyl-CoA acyltransferase: fadI, fadA.
(9) Lauroyl-CoA => 2-trans-Dodecenoyl-CoA. Lauroyl-CoA + FAD <=> 2-trans-Dodecenoyl-CoA + FADH2 (R03857, EC 1.3.99.-). Catalysed by acyl-CoA dehydrogenase: fadE.
(10) 2-trans-Dodecenoyl-CoA <=> (S)-3-Hydroxydodecanoyl-CoA. (S)-3-Hydroxydodecanoyl-CoA <=> 2-trans-Dodecenoyl-CoA + H2O (R04170, EC 4.2.1.17). Catalysed by 3-hydroxyacyl-CoA dehydrogenase / enoyl-CoA hydratase / 3-hydroxybutyryl-CoA epimerase: fadJ; 3-hydroxyacyl-CoA dehydrogenase / enoyl-CoA hydratase / 3-hydroxybutyryl-CoA epimerase / enoyl-CoA isomerase: fadB.
(11) (S)-3-Hydroxydodecanoyl-CoA <=> 3-Oxododecanoyl-CoA. (S)-3-Hydroxydodecanoyl-CoA + NAD+ <=> 3-Oxododecanoyl-CoA + NADH + H+ (R04741, EC 1.1.1.35). Catalysed by 3-hydroxyacyl-CoA dehydrogenase / enoyl-CoA hydratase / 3-hydroxybutyryl-CoA epimerase: fadJ; 3-hydroxyacyl-CoA dehydrogenase / enoyl-CoA hydratase / 3-hydroxybutyryl-CoA epimerase / enoyl-CoA isomerase: fadB.
(12) 3-Oxododecanoyl-CoA <=> Decanoyl-CoA + Acetyl-CoA. Decanoyl-CoA + Acetyl-CoA <=> CoA + 3-Oxododecanoyl-CoA (R04742, EC 2.3.1.16). Catalysed by acetyl-CoA acyltransferase: fadI, fadA.
(13) Decanoyl-CoA => trans-Dec-2-enoyl-CoA. Decanoyl-CoA + FAD <=> trans-Dec-2-enoyl-CoA + FADH2 (R04754, EC 1.3.99.-). Catalysed by acyl-CoA dehydrogenase: fadE.
(14) trans-Dec-2-enoyl-CoA <=> (S)-Hydroxydecanoyl-CoA. (S)-Hydroxydecanoyl-CoA <=> trans-Dec-2-enoyl-CoA + H2O (R04744, EC 4.2.1.17). Catalysed by 3-hydroxyacyl-CoA dehydrogenase / enoyl-CoA hydratase / 3-hydroxybutyryl-CoA epimerase: fadJ; 3-hydroxyacyl-CoA dehydrogenase / enoyl-CoA hydratase / 3-hydroxybutyryl-CoA epimerase / enoyl-CoA isomerase: fadB.
(15) (S)-Hydroxydecanoyl-CoA <=> 3-Oxodecanoyl-CoA. Reaction R04743. No gene is listed for this step.
(16) 3-Oxodecanoyl-CoA <=> Octanoyl-CoA + Acetyl-CoA. Octanoyl-CoA + Acetyl-CoA <=> CoA + 3-Oxodecanoyl-CoA (R03778, EC 2.3.1.16). Catalysed by acetyl-CoA acyltransferase: fadI, fadA.
(17) Octanoyl-CoA => trans-Oct-2-enoyl-CoA. Octanoyl-CoA + FAD <=> trans-Oct-2-enoyl-CoA + FADH2 (R03777, EC 1.3.99.-). Catalysed by acyl-CoA dehydrogenase: fadE.
(18) trans-Oct-2-enoyl-CoA <=> (S)-3-Hydroxyoctanoyl-CoA. (S)-3-Hydroxyoctanoyl-CoA <=> trans-Oct-2-enoyl-CoA + H2O (R04746, EC 4.2.1.17). Catalysed by 3-hydroxyacyl-CoA dehydrogenase / enoyl-CoA hydratase / 3-hydroxybutyryl-CoA epimerase: fadJ; 3-hydroxyacyl-CoA dehydrogenase / enoyl-CoA hydratase / 3-hydroxybutyryl-CoA epimerase / enoyl-CoA isomerase: fadB.
(19) (S)-3-Hydroxyoctanoyl-CoA <=> 3-Oxooctanoyl-CoA. (S)-3-Hydroxyoctanoyl-CoA + NAD+ <=> 3-Oxooctanoyl-CoA + NADH + H+ (R04745, EC 1.1.1.35). Catalysed by 3-hydroxyacyl-CoA dehydrogenase / enoyl-CoA hydratase / 3-hydroxybutyryl-CoA epimerase: fadJ; 3-hydroxyacyl-CoA dehydrogenase / enoyl-CoA hydratase / 3-hydroxybutyryl-CoA epimerase / enoyl-CoA isomerase: fadB.
(20) 3-Oxooctanoyl-CoA <=> Hexanoyl-CoA + Acetyl-CoA. Hexanoyl-CoA + Acetyl-CoA <=> CoA + 3-Oxooctanoyl-CoA (R04747, EC 2.3.1.16). Catalysed by acetyl-CoA acyltransferase: fadI, fadA.
(21) Hexanoyl-CoA => trans-Hex-2-enoyl-CoA. Hexanoyl-CoA + FAD <=> trans-Hex-2-enoyl-CoA + FADH2 (R04751, EC 1.3.99.-). Catalysed by acyl-CoA dehydrogenase: fadE.
(22) trans-Hex-2-enoyl-CoA <=> (S)-Hydroxyhexanoyl-CoA. (S)-Hydroxyhexanoyl-CoA <=> trans-Hex-2-enoyl-CoA + H2O (R04749, EC 4.2.1.17). Catalysed by 3-hydroxyacyl-CoA dehydrogenase / enoyl-CoA hydratase / 3-hydroxybutyryl-CoA epimerase: fadJ; 3-hydroxyacyl-CoA dehydrogenase / enoyl-CoA hydratase / 3-hydroxybutyryl-CoA epimerase / enoyl-CoA isomerase: fadB.
(23) (S)-Hydroxyhexanoyl-CoA <=> 3-Oxohexanoyl-CoA. (S)-Hydroxyhexanoyl-CoA + NAD+ <=> 3-Oxohexanoyl-CoA + NADH + H+ (R04748, EC 1.1.1.35). Catalysed by 3-hydroxyacyl-CoA dehydrogenase / enoyl-CoA hydratase / 3-hydroxybutyryl-CoA epimerase: fadJ; 3-hydroxyacyl-CoA dehydrogenase / enoyl-CoA hydratase / 3-hydroxybutyryl-CoA epimerase / enoyl-CoA isomerase: fadB.
(24) 3-Oxohexanoyl-CoA <=> Butanoyl-CoA + Acetyl-CoA. Acetyl-CoA + Butanoyl-CoA <=> CoA + 3-Oxohexanoyl-CoA (R01177, EC 2.3.1.16, 2.3.1.9). Catalysed by acetyl-CoA C-acetyltransferase: atoB (CE10_2599), yqeF (CE10_3272); acetyl-CoA acyltransferase: fadI, fadA.
(25) Butanoyl-CoA <=> Crotonoyl-CoA. Butanoyl-CoA + FAD <=> FADH2 + Crotonoyl-CoA (R01175, EC 1.3.99.-). Catalysed by acyl-CoA dehydrogenase: fadE.
(26) Crotonoyl-CoA <=> (S)-3-Hydroxybutanoyl-CoA. (S)-3-Hydroxybutanoyl-CoA <=> Crotonoyl-CoA + H2O (R03026, EC 4.2.1.17). Catalysed by 3-hydroxyacyl-CoA dehydrogenase / enoyl-CoA hydratase / 3-hydroxybutyryl-CoA epimerase: fadJ; 3-hydroxyacyl-CoA dehydrogenase / enoyl-CoA hydratase / 3-hydroxybutyryl-CoA epimerase / enoyl-CoA isomerase: fadB.
(27) (S)-3-Hydroxybutanoyl-CoA <=> Acetoacetyl-CoA. (S)-3-Hydroxybutanoyl-CoA + NAD+ <=> Acetoacetyl-CoA + NADH + H+ (R01975, EC 1.1.1.35). Catalysed by 3-hydroxyacyl-CoA dehydrogenase / enoyl-CoA hydratase / 3-hydroxybutyryl-CoA epimerase: fadJ; 3-hydroxyacyl-CoA dehydrogenase / enoyl-CoA hydratase / 3-hydroxybutyryl-CoA epimerase / enoyl-CoA isomerase: fadB.
(28) Acetoacetyl-CoA <=> Acetyl-CoA. 2 Acetyl-CoA <=> CoA + Acetoacetyl-CoA (R00238, EC 2.3.1.16, 2.3.1.9). Catalysed by acetyl-CoA C-acetyltransferase: atoB, yqeF; acetyl-CoA acyltransferase: fadI, fadA.

Fatty acid biosynthesis, initiation (module M00082, complete in this genome)
(1) Acetyl-CoA => Malonyl-CoA. ATP + Acetyl-CoA + HCO3- <=> ADP + Orthophosphate + Malonyl-CoA (R00742, EC 6.4.1.2). Catalysed by acetyl-CoA carboxylase, biotin carboxylase subunit: accC (CE10_3783); acetyl-CoA carboxylase carboxyl transferase subunit alpha: accA (CE10_0187); acetyl-CoA carboxylase carboxyl transferase subunit beta: accD (CE10_2701); acetyl-CoA carboxylase biotin carboxyl carrier protein: accB (CE10_3782).
(2) Malonyl-CoA => Malonyl-[acyl-carrier protein]. Malonyl-CoA + Acyl-carrier protein <=> CoA + Malonyl-[acyl-carrier protein] (R01626, EC 2.3.1.39). Catalysed by [acyl-carrier-protein] S-malonyltransferase: fabD (CE10_1172).
(3) From the substrate of step 1: Acetyl-CoA => Acetyl-[acyl-carrier protein]. Reaction R01624. No gene is listed for this step.
(4) Acetyl-[acyl-carrier protein] + Malonyl-[acyl-carrier protein] => Acetoacetyl-[acp]. Reaction R04355 (fabB, fabF), as in step 1 of module M00083.
Alternative to steps 3-4: Acetyl-CoA + Malonyl-[acyl-carrier protein] => Acetoacetyl-[acp]. Acetyl-CoA + Malonyl-[acyl-carrier protein] <=> Acetoacetyl-[acp] + CoA + CO2 (R10707, EC 2.3.1.180). Catalysed by 3-oxoacyl-[acyl-carrier-protein] synthase III: fabH (CE10_1171).

Further reactions
Hexadecanoic acid => Palmitoyl-CoA. ATP + Hexadecanoic acid + CoA <=> AMP + Palmitoyl-CoA + Diphosphate (R01280, EC 6.2.1.3). Catalysed by long-chain-fatty-acid---CoA ligase: fadD (CE10_2087).
Hexadecanoyl-[acp] => 3-Oxostearoyl-[acp]. Hexadecanoyl-[acp] + Malonyl-[acyl-carrier protein] <=> 3-Oxostearoyl-[acp] + Acyl-carrier protein + CO2 (R07762, EC 2.3.1.179, 2.3.1.41). Catalysed by 3-oxoacyl-[acyl-carrier-protein] synthase I: fabB; 3-oxoacyl-[acyl-carrier-protein] synthase II: fabF.
3-Oxostearoyl-[acp] => (3R)-3-Hydroxyoctadecanoyl-[acyl-carrier protein]. 3-Oxostearoyl-[acp] + NADPH + H+ <=> (3R)-3-Hydroxyoctadecanoyl-[acyl-carrier protein] + NADP+ (R07763, EC 1.1.1.100). Catalysed by 3-oxoacyl-[acyl-carrier protein] reductase: fabG.
(3R)-3-Hydroxyoctadecanoyl-[acyl-carrier protein] => (2E)-Octadecenoyl-[acp]. (3R)-3-Hydroxyoctadecanoyl-[acyl-carrier protein] <=> (2E)-Octadecenoyl-[acp] + H2O (R07764, EC 2.3.1.-, 4.2.1.-). Catalysed by 3-hydroxyacyl-[acyl-carrier-protein] dehydratase: fabZ.
(2E)-Octadecenoyl-[acp] => Octadecanoyl-[acyl-carrier protein]. (2E)-Octadecenoyl-[acp] + NADH + H+ <=> Octadecanoyl-[acyl-carrier protein] + NAD+ (R07765, EC 1.3.1.9). Catalysed by enoyl-[acyl-carrier protein] reductase I: fabI.

Modules complete in this genome
beta-Oxidation, acyl-CoA synthesis (M00086)
Fatty acid biosynthesis, initiation (M00082)
Fatty acid biosynthesis, elongation (M00083)
beta-Oxidation (M00087)
